Path2Models BMID000000140547: Lipoic acid metabolism
Organism: Prosthecochloris aestuarii (strain DSM 271 / SK 413)
4 reactions and 2 genes.
The model assigns no subsystems; reactions are grouped by the KEGG pathway of their KEGG reaction, so a group may be only a fragment of its pathway. Arrows are two-way because the pipeline did not curate directions.

- 2 5'-deoxyadenosine + 2 L-methionine zwitterion + Lipoyl-[acp] <-> 2 S-adenosyl-L-methionine + 2 a sulfur acceptor + octanoyl-[acyl-carrier protein] in the intracellular. octanoyl-[acp]:sulfur sulfurtransferase (EC 2.8.1.8), encoded by Paes_1149.
- 2 5'-deoxyadenosine + 2 L-methionine zwitterion + a [lipoyl-carrier protein] N6-lipoyl-L-lysine <-> 2 S-adenosyl-L-methionine + Protein N6-(octanoyl)lysine + 2 a sulfur acceptor in the intracellular. protein N6-(octanoyl)lysine:sulfur sulfurtransferase (EC 2.8.1.8), encoded by Paes_1149.
- AMP + a [lipoyl-carrier protein] N6-lipoyl-L-lysine <-> lipoyl-AMP(1-) + apoprotein in the intracellular. R07771 (EC 2.7.7.63), encoded by Paes_1477.
- H(+) + lipoate + ATP <-> diphosphate(3-) + lipoyl-AMP(1-) in the intracellular. ATP:lipoate adenylyltransferase (EC 2.7.7.63), encoded by Paes_1477.

Genes: Paes_1149, Paes_1477